# Cardiolipin Biosynthesis CL(18:2(9Z,12Z)/22:5(7Z,10Z,13Z,16Z,19Z)/18:0/18:4(6Z,9Z,12Z,15Z)) (SMP0659247)

Organism: Rattus norvegicus
Category: Metabolite Pathway / Metabolic

## Summary
Cardiolipin (CL) is an important component of the inner mitochondrial membrane where it constitutes about 20% of the total lipid composition. It is essential for the optimal function of numerous enzymes that are involved in mitochondrial energy metabolism (Wikipedia). Cardiolipin biosynthesis occurs mainly in the mitochondria, but there also exists an alternative synthesis route for CDP-diacylglycerol that takes place in the endoplasmic reticulum. This second route may supplement this pathway. All membrane-localized enzymes are coloured dark green in the image. First, dihydroxyacetone phosphate (or glycerone phosphate) from glycolysis is used by the cytosolic enzyme glycerol-3-phosphate dehydrogenase [NAD(+)] to synthesize sn-glycerol 3-phosphate. Second, the mitochondrial outer membrane enzyme glycerol-3-phosphate acyltransferase esterifies an acyl-group to the sn-1 position of sn-glycerol 3-phosphate to form 1-acyl-sn-glycerol 3-phosphate (lysophosphatidic acid or LPA). Third, the enzyme 1-acyl-sn-glycerol-3-phosphate acyltransferase converts LPA into phosphatidic acid (PA or 1,2-diacyl-sn-glycerol 3-phosphate) by esterifying an acyl-group to the sn-2 position of the glycerol backbone. PA is then transferred to the inner mitochondrial membrane to continue cardiolipin synthesis. Fourth, magnesium-dependent phosphatidate cytidylyltransferase catalyzes the conversion of PA into CDP-diacylglycerol. Fifth, CDP-diacylglycerol--glycerol-3-phosphate 3-phosphatidyltransferase synthesizes phosphatidylglycerophosphate (PGP). Sixth, phosphatidylglycerophosphatase and protein-tyrosine phosphatase dephosphorylates PGP to form phosphatidylglycerol (PG). Last, cardiolipin synthase catalyzes the synthesis of cardiolipin by transferring a phosphatidyl group from a second CDP-diacylglycerol to PG. It requires a divalent metal cation cofactor.

## References
PMID 15057822, PMID 22673903, PMID 15489334, PMID 15632090